One subsystem of Lactobacillus gasseri ATCC 33323 (idlip/cg-pipeline), a genome-scale metabolic model of Lactobacillus gasseri ATCC 33323 = JCM 1131: 79 reactions and 1 gene.

- mucin-type O-glycan No 114 + H2O -> mucin-type O-glycan No 112 + D-Galactose in the extracellular. Alpha-galactosidase, mucin-type O-glycans, extracellular, encoded by 324831.13.peg.253.
- mucin-type O-glycan No 112 + H2O -> mucin-type O-glycan No 46 + D-Galactose in the extracellular. Alpha-galactosidase, mucin-type O-glycans, extracellular, encoded by 324831.13.peg.253.
- mucin-type O-glycan No 115 + H2O -> mucin-type O-glycan No 113 + D-Galactose in the extracellular. Alpha-galactosidase, mucin-type O-glycans, extracellular, encoded by 324831.13.peg.253.
- mucin-type O-glycan No 137 + H2O -> mucin-type O-glycan No 23 + D-Galactose in the extracellular. Alpha-galactosidase, mucin-type O-glycans, extracellular, encoded by 324831.13.peg.253.
- mucin-type O-glycan No 138 + H2O -> mucin-type O-glycan No 142 + D-Galactose in the extracellular. Alpha-galactosidase, mucin-type O-glycans, extracellular, encoded by 324831.13.peg.253.
- mucin-type O-glycan No 139 + H2O -> mucin-type O-glycan No 143 + D-Galactose in the extracellular. Alpha-galactosidase, mucin-type O-glycans, extracellular, encoded by 324831.13.peg.253.
- mucin-type O-glycan No 140 + H2O -> mucin-type O-glycan No 141 + D-Galactose in the extracellular. Alpha-galactosidase, mucin-type O-glycans, extracellular, encoded by 324831.13.peg.253.
- mucin-type O-glycan No 157 + H2O -> mucin-type O-glycan No 145 + D-Galactose in the extracellular. Alpha-galactosidase, mucin-type O-glycans, extracellular, encoded by 324831.13.peg.253.
- mucin-type O-glycan No 158 + H2O -> Core 2 + D-Galactose in the extracellular. Alpha-galactosidase, mucin-type O-glycans, extracellular, encoded by 324831.13.peg.253.
- mucin-type O-glycan No 159 + H2O -> mucin-type O-glycan No 148 + D-Galactose in the extracellular. Alpha-galactosidase, mucin-type O-glycans, extracellular, encoded by 324831.13.peg.253.
- mucin-type O-glycan No 160 + H2O -> F1alpha + D-Galactose in the extracellular. Alpha-galactosidase, mucin-type O-glycans, extracellular, encoded by 324831.13.peg.253.
- mucin-type O-glycan No 104 + H2O -> mucin-type O-glycan No 91 + D-Galactose in the extracellular. Alpha-galactosidase, mucin-type O-glycans, extracellular, encoded by 324831.13.peg.253.
- mucin-type O-glycan No 91 + H2O -> mucin-type O-glycan No 28 + D-Galactose in the extracellular. Alpha-galactosidase, mucin-type O-glycans, extracellular, encoded by 324831.13.peg.253.
- mucin-type O-glycan No 172 + H2O -> mucin-type O-glycan No 161 + D-Galactose in the extracellular. Alpha-galactosidase, mucin-type O-glycans, extracellular, encoded by 324831.13.peg.253.
- mucin-type O-glycan No 173 + H2O -> mucin-type O-glycan No 163 + D-Galactose in the extracellular. Alpha-galactosidase, mucin-type O-glycans, extracellular, encoded by 324831.13.peg.253.
- mucin-type O-glycan No 195 + H2O -> mucin-type O-glycan No 22 + D-Galactose in the extracellular. Alpha-galactosidase, mucin-type O-glycans, extracellular, encoded by 324831.13.peg.253.
- mucin-type O-glycan No 196 + H2O -> T antigen (core 1) + D-Galactose in the extracellular. Alpha-galactosidase, mucin-type O-glycans, extracellular, encoded by 324831.13.peg.253.
- mucin-type O-glycan No 31 + H2O -> mucin-type O-glycan No 26 + D-Galactose in the extracellular. Alpha-galactosidase, mucin-type O-glycans, extracellular, encoded by 324831.13.peg.253.
- mucin-type O-glycan No 35 + H2O -> mucin-type O-glycan No 69 + D-Galactose in the extracellular. Alpha-galactosidase, mucin-type O-glycans, extracellular, encoded by 324831.13.peg.253.
- mucin-type O-glycan No 36 + H2O -> mucin-type O-glycan No 70 + D-Galactose in the extracellular. Alpha-galactosidase, mucin-type O-glycans, extracellular, encoded by 324831.13.peg.253.
- mucin-type O-glycan No 42 + H2O -> mucin-type O-glycan No 34 + D-Galactose in the extracellular. Alpha-galactosidase, mucin-type O-glycans, extracellular, encoded by 324831.13.peg.253.
- mucin-type O-glycan No 34 + H2O -> mucin-type O-glycan No 30 + D-Galactose in the extracellular. Alpha-galactosidase, mucin-type O-glycans, extracellular, encoded by 324831.13.peg.253.
- mucin-type O-glycan No 42 + H2O -> mucin-type O-glycan No 71 + D-Galactose in the extracellular. Alpha-galactosidase, mucin-type O-glycans, extracellular, encoded by 324831.13.peg.253.
- mucin-type O-glycan No 71 + H2O -> mucin-type O-glycan No 30 + D-Galactose in the extracellular. Alpha-galactosidase, mucin-type O-glycans, extracellular, encoded by 324831.13.peg.253.
- mucin-type O-glycan No 104 + H2O -> mucin-type O-glycan No 96 + D-Galactose in the extracellular. Alpha-galactosidase, mucin-type O-glycans, extracellular, encoded by 324831.13.peg.253.
- mucin-type O-glycan No 96 + H2O -> mucin-type O-glycan No 28 + D-Galactose in the extracellular. Alpha-galactosidase, mucin-type O-glycans, extracellular, encoded by 324831.13.peg.253.
- mucin-type O-glycan No 56 + H2O -> mucin-type O-glycan No 55 + D-Galactose in the extracellular. Alpha-galactosidase, mucin-type O-glycans, extracellular, encoded by 324831.13.peg.253.
- mucin-type O-glycan No 90 + H2O -> mucin-type O-glycan No 27 + D-Galactose in the extracellular. Alpha-galactosidase, mucin-type O-glycans, extracellular, encoded by 324831.13.peg.253.
- mucin-type O-glycan No 92 + H2O -> mucin-type O-glycan No 28 + D-Galactose in the extracellular. Alpha-galactosidase, mucin-type O-glycans, extracellular, encoded by 324831.13.peg.253.
- mucin-type O-glycan No 93 + H2O -> mucin-type O-glycan No 74 + D-Galactose in the extracellular. Alpha-galactosidase, mucin-type O-glycans, extracellular, encoded by 324831.13.peg.253.
- mucin-type O-glycan No 105 + H2O -> mucin-type O-glycan No 94 + D-Galactose in the extracellular. Alpha-galactosidase, mucin-type O-glycans, extracellular, encoded by 324831.13.peg.253.
- mucin-type O-glycan No 94 + H2O -> mucin-type O-glycan No 26 + D-Galactose in the extracellular. Alpha-galactosidase, mucin-type O-glycans, extracellular, encoded by 324831.13.peg.253.
- released mucin-type O-glycan No 104 + H2O -> released mucin-type O-glycan No 91 + D-Galactose in the extracellular. Alpha-galactosidase, mucin-type O-glycans, extracellular, encoded by 324831.13.peg.253.
- released mucin-type O-glycan No 91 + H2O -> released mucin-type O-glycan No 28 + D-Galactose in the extracellular. Alpha-galactosidase, mucin-type O-glycans, extracellular, encoded by 324831.13.peg.253.
- released mucin-type O-glycan No 104 + H2O -> released mucin-type O-glycan No 96 + D-Galactose in the extracellular. Alpha-galactosidase, mucin-type O-glycans, extracellular, encoded by 324831.13.peg.253.
- released mucin-type O-glycan No 96 + H2O -> released mucin-type O-glycan No 28 + D-Galactose in the extracellular. Alpha-galactosidase, mucin-type O-glycans, extracellular, encoded by 324831.13.peg.253.
- released mucin-type O-glycan No 105 + H2O -> released mucin-type O-glycan No 94 + D-Galactose in the extracellular. Alpha-galactosidase, mucin-type O-glycans, extracellular, encoded by 324831.13.peg.253.
- released mucin-type O-glycan No 94 + H2O -> released mucin-type O-glycan No 26 + D-Galactose in the extracellular. Alpha-galactosidase, mucin-type O-glycans, extracellular, encoded by 324831.13.peg.253.
- released mucin-type O-glycan No 105 + H2O -> released mucin-type O-glycan No 95 + D-Galactose in the extracellular. Alpha-galactosidase, mucin-type O-glycans, extracellular, encoded by 324831.13.peg.253.
- released mucin-type O-glycan No 95 + H2O -> released mucin-type O-glycan No 26 + D-Galactose in the extracellular. Alpha-galactosidase, mucin-type O-glycans, extracellular, encoded by 324831.13.peg.253.
- released mucin-type O-glycan No 106 + H2O -> released mucin-type O-glycan No 99 + D-Galactose in the extracellular. Alpha-galactosidase, mucin-type O-glycans, extracellular, encoded by 324831.13.peg.253.
- released mucin-type O-glycan No 107 + H2O -> released mucin-type O-glycan No 98 + D-Galactose in the extracellular. Alpha-galactosidase, mucin-type O-glycans, extracellular, encoded by 324831.13.peg.253.
- released mucin-type O-glycan No 111 + H2O -> released mucin-type O-glycan No 79 + D-Galactose in the extracellular. Alpha-galactosidase, mucin-type O-glycans, extracellular, encoded by 324831.13.peg.253.
- released mucin-type O-glycan No 114 + H2O -> released mucin-type O-glycan No 97 + D-Galactose in the extracellular. Alpha-galactosidase, mucin-type O-glycans, extracellular, encoded by 324831.13.peg.253.
- released mucin-type O-glycan No 97 + H2O -> released mucin-type O-glycan No 78 + D-Galactose in the extracellular. Alpha-galactosidase, mucin-type O-glycans, extracellular, encoded by 324831.13.peg.253.
- released mucin-type O-glycan No 114 + H2O -> released mucin-type O-glycan No 112 + D-Galactose in the extracellular. Alpha-galactosidase, mucin-type O-glycans, extracellular, encoded by 324831.13.peg.253.
- released mucin-type O-glycan No 112 + H2O -> released mucin-type O-glycan No 46 + D-Galactose in the extracellular. Alpha-galactosidase, mucin-type O-glycans, extracellular, encoded by 324831.13.peg.253.
- mucin-type O-glycan No 105 + H2O -> mucin-type O-glycan No 95 + D-Galactose in the extracellular. Alpha-galactosidase, mucin-type O-glycans, extracellular, encoded by 324831.13.peg.253.
- mucin-type O-glycan No 95 + H2O -> mucin-type O-glycan No 26 + D-Galactose in the extracellular. Alpha-galactosidase, mucin-type O-glycans, extracellular, encoded by 324831.13.peg.253.
- released mucin-type O-glycan No 115 + H2O -> released mucin-type O-glycan No 113 + D-Galactose in the extracellular. Alpha-galactosidase, mucin-type O-glycans, extracellular, encoded by 324831.13.peg.253.
- released mucin-type O-glycan No 137 + H2O -> released mucin-type O-glycan No 23 + D-Galactose in the extracellular. Alpha-galactosidase, mucin-type O-glycans, extracellular, encoded by 324831.13.peg.253.
- released mucin-type O-glycan No 138 + H2O -> released mucin-type O-glycan No 142 + D-Galactose in the extracellular. Alpha-galactosidase, mucin-type O-glycans, extracellular, encoded by 324831.13.peg.253.
- released mucin-type O-glycan No 139 + H2O -> released mucin-type O-glycan No 143 + D-Galactose in the extracellular. Alpha-galactosidase, mucin-type O-glycans, extracellular, encoded by 324831.13.peg.253.
- released mucin-type O-glycan No 140 + H2O -> released mucin-type O-glycan No 141 + D-Galactose in the extracellular. Alpha-galactosidase, mucin-type O-glycans, extracellular, encoded by 324831.13.peg.253.
- released mucin-type O-glycan No 157 + H2O -> released mucin-type O-glycan No 145 + D-Galactose in the extracellular. Alpha-galactosidase, mucin-type O-glycans, extracellular, encoded by 324831.13.peg.253.
- released mucin-type O-glycan No 158 + H2O -> released Core 2 + D-Galactose in the extracellular. Alpha-galactosidase, mucin-type O-glycans, extracellular, encoded by 324831.13.peg.253.
- released mucin-type O-glycan No 159 + H2O -> released mucin-type O-glycan No 148 + D-Galactose in the extracellular. Alpha-galactosidase, mucin-type O-glycans, extracellular, encoded by 324831.13.peg.253.
- released mucin-type O-glycan No 160 + H2O -> released F1alpha antigen + D-Galactose in the extracellular. Alpha-galactosidase, mucin-type O-glycans, extracellular, encoded by 324831.13.peg.253.
- released mucin-type O-glycan No 172 + H2O -> released mucin-type O-glycan No 161 + D-Galactose in the extracellular. Alpha-galactosidase, mucin-type O-glycans, extracellular, encoded by 324831.13.peg.253.
- mucin-type O-glycan No 106 + H2O -> mucin-type O-glycan No 99 + D-Galactose in the extracellular. Alpha-galactosidase, mucin-type O-glycans, extracellular, encoded by 324831.13.peg.253.
- released mucin-type O-glycan No 173 + H2O -> released mucin-type O-glycan No 163 + D-Galactose in the extracellular. Alpha-galactosidase, mucin-type O-glycans, extracellular, encoded by 324831.13.peg.253.
- released mucin-type O-glycan No 195 + H2O -> released mucin-type O-glycan No 22 + D-Galactose in the extracellular. Alpha-galactosidase, mucin-type O-glycans, extracellular, encoded by 324831.13.peg.253.
- released mucin-type O-glycan No 196 + H2O -> Beta-1,3-Galactose-N-acetylgalactosamine + D-Galactose in the extracellular. Alpha-galactosidase, mucin-type O-glycans, extracellular, encoded by 324831.13.peg.253.
- released mucin-type O-glycan No 31 + H2O -> released mucin-type O-glycan No 26 + D-Galactose in the extracellular. Alpha-galactosidase, mucin-type O-glycans, extracellular, encoded by 324831.13.peg.253.
- released mucin-type O-glycan No 35 + H2O -> released mucin-type O-glycan No 69 + D-Galactose in the extracellular. Alpha-galactosidase, mucin-type O-glycans, extracellular, encoded by 324831.13.peg.253.
- released mucin-type O-glycan No 36 + H2O -> released mucin-type O-glycan No 70 + D-Galactose in the extracellular. Alpha-galactosidase, mucin-type O-glycans, extracellular, encoded by 324831.13.peg.253.
- released mucin-type O-glycan No 42 + H2O -> released mucin-type O-glycan No 34 + D-Galactose in the extracellular. Alpha-galactosidase, mucin-type O-glycans, extracellular, encoded by 324831.13.peg.253.
- released mucin-type O-glycan No 34 + H2O -> released mucin-type O-glycan No 30 + D-Galactose in the extracellular. Alpha-galactosidase, mucin-type O-glycans, extracellular, encoded by 324831.13.peg.253.
- released mucin-type O-glycan No 42 + H2O -> released mucin-type O-glycan No 71 + D-Galactose in the extracellular. Alpha-galactosidase, mucin-type O-glycans, extracellular, encoded by 324831.13.peg.253.
- released mucin-type O-glycan No 71 + H2O -> released mucin-type O-glycan No 30 + D-Galactose in the extracellular. Alpha-galactosidase, mucin-type O-glycans, extracellular, encoded by 324831.13.peg.253.
- released mucin-type O-glycan No 56 + H2O -> released mucin-type O-glycan No 55 + D-Galactose in the extracellular. Alpha-galactosidase, mucin-type O-glycans, extracellular, encoded by 324831.13.peg.253.
- mucin-type O-glycan No 107 + H2O -> mucin-type O-glycan No 98 + D-Galactose in the extracellular. Alpha-galactosidase, mucin-type O-glycans, extracellular, encoded by 324831.13.peg.253.
- released mucin-type O-glycan No 90 + H2O -> released mucin-type O-glycan No 27 + D-Galactose in the extracellular. Alpha-galactosidase, mucin-type O-glycans, extracellular, encoded by 324831.13.peg.253.
- released mucin-type O-glycan No 92 + H2O -> released mucin-type O-glycan No 28 + D-Galactose in the extracellular. Alpha-galactosidase, mucin-type O-glycans, extracellular, encoded by 324831.13.peg.253.
- released mucin-type O-glycan No 93 + H2O -> released mucin-type O-glycan No 74 + D-Galactose in the extracellular. Alpha-galactosidase, mucin-type O-glycans, extracellular, encoded by 324831.13.peg.253.
- Alpha-1,3-Galactose-N-acetylgalactosamine + H2O -> N-acetyl-D-galactosamine + D-Galactose in the extracellular. Alpha-galactosidase, mucin-type O-glycans, extracellular, encoded by 324831.13.peg.253.
- mucin-type O-glycan No 111 + H2O -> mucin-type O-glycan No 79 + D-Galactose in the extracellular. Alpha-galactosidase, mucin-type O-glycans, extracellular, encoded by 324831.13.peg.253.
- mucin-type O-glycan No 114 + H2O -> mucin-type O-glycan No 97 + D-Galactose in the extracellular. Alpha-galactosidase, mucin-type O-glycans, extracellular, encoded by 324831.13.peg.253.
- mucin-type O-glycan No 97 + H2O -> mucin-type O-glycan No 78 + D-Galactose in the extracellular. Alpha-galactosidase, mucin-type O-glycans, extracellular, encoded by 324831.13.peg.253.

Subsystem: Mucin O-glycan degradation